One subsystem of Path2Models BMID000000142397, a genome-scale metabolic model of Listeria monocytogenes SLCC7179: 40 reactions and 57 genes.
The model assigns no subsystems; reactions are grouped by the KEGG pathway of their KEGG reaction, so a group may be only a fragment of its pathway. Arrows are two-way because the pipeline did not curate directions.

- D-fructofuranose 1,6-bisphosphate(4-) ⇌ D-glyceraldehyde 3-phosphate + glycerone phosphate in the intracellular. D-fructose-1,6-bisphosphate D-glyceraldehyde-3-phosphate-lyase (glycerone-phosphate-forming) (EC 4.1.2.13), encoded by LMOSLCC7179_0346 or LMOSLCC7179_2109 or LMOSLCC7179_2110 or LMOSLCC7179_2468. KEGG R01068, R01070.
- H(+) + NADH(2-) + 3-phosphonato-D-glyceroyl phosphate(4-) ⇌ D-glyceraldehyde 3-phosphate + NAD(+) + phosphate in the intracellular. D-glyceraldehyde-3-phosphate:NAD+ oxidoreductase (phosphorylating) (EC 1.2.1.12, 1.2.1.13, 1.2.1.59), encoded by LMOSLCC7179_2370. KEGG R01061.
- glycerone phosphate ⇌ D-glyceraldehyde 3-phosphate in the intracellular. D-glyceraldehyde-3-phosphate aldose-ketose-isomerase (EC 5.3.1.1), encoded by LMOSLCC7179_0332 or LMOSLCC7179_2368. KEGG R01015.
- H(+) + 3-phosphonato-D-glyceroyl phosphate(4-) + NADPH ⇌ NADP(+) + D-glyceraldehyde 3-phosphate + phosphate in the intracellular. D-glyceraldehyde-3-phosphate:NADP+ oxidoreductase (phosphorylating) (EC 1.2.1.13, 1.2.1.59), encoded by LMOSLCC7179_2370. KEGG R01063.
- H(+) + NADPH + acetaldehyde ⇌ ethanol + NADP(+) in the intracellular. Ethanol:NADP+ oxidoreductase (EC 1.1.1.1, 1.1.1.184, 1.1.1.191, 1.1.1.2, 1.1.1.21, 1.1.1.215, 1.1.1.263, 1.1.1.265, 1.1.1.283, 1.1.1.71, 1.1.1.72, 1.1.1.79, 1.1.1.91), encoded by LMOSLCC7179_1608. KEGG R00746.
- H(+) + NADH(2-) + acetaldehyde ⇌ ethanol + NAD(+) in the intracellular. ethanol:NAD+ oxidoreductase (EC 1.1.1.1, 1.1.1.6, 1.1.1.71, 1.1.1.78), encoded by LMOSLCC7179_1608. KEGG R00754.
- 2 H(+) + 2 ferrocytochrome c + acetaldehyde ⇌ 2 ferricytochrome c + ethanol in the intracellular. ethanol:cytochrome c oxidoreductase (EC 1.1.2.8), encoded by LMOSLCC7179_1608. KEGG R05198.
- 2 H(+) + 2 a reduced cytochrome cL + acetaldehyde ⇌ ethanol + 2 Cytochrome cL in the intracellular. ethanol:cytochrome c oxidoreductase (EC 1.1.2.7), encoded by LMOSLCC7179_1608. KEGG R09127.
- H(+) + NADH(2-) + pyruvate ⇌ (S)-lactate + NAD(+) in the intracellular. (S)-Lactate:NAD+ oxidoreductase (EC 1.1.1.27), encoded by LMOSLCC7179_0204 or LMOSLCC7179_1507 or LMOSLCC7179_1640. KEGG R00703.
- H(+) + NADH(2-) + Enzyme N6-(lipoyl)lysine ⇌ dihydrolipoylprotein + NAD(+) in the intracellular. enzyme N6-(dihydrolipoyl)lysine:NAD+ oxidoreductase (EC 1.8.1.4), encoded by LMOSLCC7179_1036 or LMOSLCC7179_1341 or LMOSLCC7179_1342 or LMOSLCC7179_1343 or LMOSLCC7179_1344 or LMOSLCC7179_1033 or LMOSLCC7179_1034 or LMOSLCC7179_1035. KEGG R07618.
- dihydrolipoylprotein + acetyl-CoA(4-) ⇌ CoA + [Dihydrolipoyllysine-residue acetyltransferase] S-acetyldihydrolipoyllysine in the intracellular. acetyl-CoA:enzyme N6-(dihydrolipoyl)lysine S-acetyltransferase (EC 2.3.1.12), encoded by LMOSLCC7179_1035 or LMOSLCC7179_1033 or LMOSLCC7179_1034 or LMOSLCC7179_1036 or LMOSLCC7179_1341. KEGG R02569.
- H(+) + [Dihydrolipoyllysine-residue acetyltransferase] S-acetyldihydrolipoyllysine + Thiamine diphosphate ⇌ 2-Hydroxyethyl-ThPP + Enzyme N6-(lipoyl)lysine in the intracellular. R03270 (EC 1.2.4.1), encoded by LMOSLCC7179_1033 or LMOSLCC7179_1034 or LMOSLCC7179_1035 or LMOSLCC7179_1036 or LMOSLCC7179_1341. KEGG R03270.
- H(+) + H(+) + pyruvate + Thiamine diphosphate ⇌ CO(2) + 2-Hydroxyethyl-ThPP in the intracellular. pyruvate:thiamin diphosphate acetaldehydetransferase (decarboxylating) (EC 1.2.4.1, 2.2.1.6, 4.1.1.1), encoded by LMOSLCC7179_1033 or LMOSLCC7179_1034 or LMOSLCC7179_1956 or LMOSLCC7179_1957 or LMOSLCC7179_1978 or LMOSLCC7179_1035 or LMOSLCC7179_1036 or LMOSLCC7179_1341. KEGG R00014.
- H(+) + CO(2) + reduced ferredoxin + acetyl-CoA(4-) ⇌ CoA + oxidized ferredoxin + pyruvate in the intracellular. pyruvate:ferredoxin 2-oxidoreductase (CoA-acetylating) (EC 1.2.7.-, 1.2.7.1), encoded by LMOSLCC7179_1033 or LMOSLCC7179_1034 or LMOSLCC7179_1035 or LMOSLCC7179_1036 or LMOSLCC7179_1341 or LMOSLCC7179_1378 or LMOSLCC7179_1889 or LMOSLCC7179_0805. KEGG R01196.
- pyruvate + ATP ⇌ H(+) + ADP + phosphoenolpyruvate in the intracellular. ATP:pyruvate 2-O-phosphotransferase (EC 2.7.1.40), encoded by LMOSLCC7179_1544 or LMOSLCC7179_1901 or LMOSLCC7179_0399. KEGG R00200.
- H2O + phosphoenolpyruvate ⇌ 2-phospho-D-glycerate in the intracellular. 2-phospho-D-glycerate hydro-lyase (phosphoenolpyruvate-forming) (EC 4.2.1.11), encoded by LMOSLCC7179_2366. KEGG R00658.
- 3-phospho-D-glycerate ⇌ 2-phospho-D-glycerate in the intracellular. 2-Phospho-D-glycerate 2,3-phosphomutase (EC 5.4.2.1, 5.4.2.4), encoded by LMOSLCC7179_0260 or LMOSLCC7179_0492 or LMOSLCC7179_0532 or LMOSLCC7179_0533 or LMOSLCC7179_0887 or LMOSLCC7179_1211 or LMOSLCC7179_2183 or LMOSLCC7179_2367. KEGG R01518.
- H(+) + D-fructofuranose 1,6-bisphosphate(4-) + ADP ⇌ ATP + beta-D-fructofuranose 6-phosphate(2-) in the intracellular. ATP:D-fructose-6-phosphate 1-phosphotransferase (EC 2.7.1.11), encoded by LMOSLCC7179_1545 or LMOSLCC7179_0806. KEGG R00756, R04779.
- H2O + D-fructofuranose 1,6-bisphosphate(4-) ⇌ beta-D-fructofuranose 6-phosphate(2-) + phosphate in the intracellular. D-Fructose-1,6-bisphosphate 1-phosphohydrolase (EC 3.1.3.11), encoded by LMOSLCC7179_0806 or LMOSLCC7179_1545. KEGG R00762, R04780.
- beta-D-fructofuranose 6-phosphate(2-) ⇌ alpha-D-glucose 6-phosphate(2-) in the intracellular. alpha-D-Glucose 6-phosphate ketol-isomerase (EC 5.3.1.9), encoded by LMOSLCC7179_2282. KEGG R02740.
- 2 H(+) + alpha-D-glucose 6-phosphate(2-) + Protein histidine ⇌ D-glucopyranose + Protein N(pi)-phospho-L-histidine in the intracellular. Protein-N(pai)-phosphohistidine:sugar N(pai)-phosphotransferase (EC 2.7.1.69), encoded by LMOSLCC7179_0998. KEGG R02738.
- 2 H(+) + arbutin 6-phosphate + Protein histidine ⇌ hydroquinone O-beta-D-glucopyranoside + Protein N(pi)-phospho-L-histidine in the intracellular. Protein-N(pai)-phosphohistidine:sugar N(pai)-phosphotransferase (EC 2.7.1.69), encoded by LMOSLCC7179_0998. KEGG R05132.
- 2 H(+) + salicin-6-phosphate + Protein histidine ⇌ salicin + Protein N(pi)-phospho-L-histidine in the intracellular. Protein-N(pai)-phosphohistidine:sugar N(pai)-phosphotransferase (EC 2.7.1.69), encoded by LMOSLCC7179_0998. KEGG R04394.
- alpha-D-glucose 6-phosphate(2-) ⇌ alpha-D-glucose 1-phosphate(2-) in the intracellular. alpha-D-Glucose 1-phosphate 1,6-phosphomutase (EC 5.4.2.10, 5.4.2.2, 5.4.2.5, 5.4.2.6, 5.4.2.8), encoded by LMOSLCC7179_2386. KEGG R00959.
- alpha-D-glucose 6-phosphate(2-) ⇌ beta-D-glucose 6-phosphate(2-) in the intracellular. alpha-D-Glucose 6-phosphate ketol-isomerase (EC 5.1.3.15, 5.3.1.9), encoded by LMOSLCC7179_2282. KEGG R02739.
- beta-D-fructofuranose 6-phosphate(2-) ⇌ beta-D-glucose 6-phosphate(2-) in the intracellular. D-glucose-6-phosphate aldose-ketose-isomerase (EC 5.3.1.9), encoded by LMOSLCC7179_2282. KEGG R00771, R03321.
- H(+) + beta-D-glucose 6-phosphate(2-) + ADP ⇌ beta-D-glucose + ATP in the intracellular. ATP:beta-D-glucose 6-phosphotransferase (EC 2.7.1.1, 2.7.1.2), encoded by LMOSLCC7179_1309. KEGG R01600.
- beta-D-glucose ⇌ alpha-D-glucose in the intracellular. D-glucose 1-epimerase (EC 5.1.3.3), encoded by LMOSLCC7179_2387. KEGG R01602.
- H(+) + alpha-D-glucose 6-phosphate(2-) + ADP ⇌ ATP + alpha-D-glucose in the intracellular. ATP:alpha-D-glucose 6-phosphotransferase (EC 2.7.1.1, 2.7.1.2), encoded by LMOSLCC7179_1309. KEGG R01786.
- H2O + alpha-D-glucose 6-phosphate(2-) ⇌ phosphate + alpha-D-glucose in the intracellular. alpha-D-Glucose 6-phosphate phosphohydrolase (EC 3.1.3.9), encoded by LMOSLCC7179_1309. KEGG R01788.
- an oligophosphate + alpha-D-glucose ⇌ an oligophosphate + alpha-D-glucose 6-phosphate(2-) in the intracellular. Polyphosphate:D-glucose 6-phosphotransferase (EC 2.7.1.63), encoded by LMOSLCC7179_1309. KEGG R02189.
- beta-D-glucose + an oligophosphate ⇌ an oligophosphate + beta-D-glucose 6-phosphate(2-) in the intracellular. Polyphosphate:D-glucose 6-phosphotransferase (EC 2.7.1.63), encoded by LMOSLCC7179_1309. KEGG R02187.
- H2O + arbutin 6-phosphate ⇌ hydroquinone + beta-D-glucose 6-phosphate(2-) in the intracellular. Arbutin 6-phosphate glucohydrolase (EC 3.2.1.86), encoded by LMOSLCC7179_0018 or LMOSLCC7179_0252 or LMOSLCC7179_0263 or LMOSLCC7179_0306 or LMOSLCC7179_0496 or LMOSLCC7179_0511 or LMOSLCC7179_0550 or LMOSLCC7179_0718 or LMOSLCC7179_0897 or LMOSLCC7179_2733 or LMOSLCC7179_2744. KEGG R05133.
- H2O + salicin-6-phosphate ⇌ salicyl alcohol + beta-D-glucose 6-phosphate(2-) in the intracellular. Salicin 6-phosphate glucohydrolase (EC 3.2.1.86), encoded by LMOSLCC7179_0018 or LMOSLCC7179_0252 or LMOSLCC7179_0263 or LMOSLCC7179_0306 or LMOSLCC7179_0496 or LMOSLCC7179_0511 or LMOSLCC7179_0550 or LMOSLCC7179_0718 or LMOSLCC7179_0897 or LMOSLCC7179_2733 or LMOSLCC7179_2744. KEGG R05134.
- H(+) + AMP + beta-D-glucose 6-phosphate(2-) ⇌ beta-D-glucose + ADP in the intracellular. ADP:D-glucose 6-phosphotransferase (EC 2.7.1.147), encoded by LMOSLCC7179_1309. KEGG R09086.
- H(+) + AMP + alpha-D-glucose 6-phosphate(2-) ⇌ ADP + alpha-D-glucose in the intracellular. ADP:D-glucose 6-phosphotransferase (EC 2.7.1.147), encoded by LMOSLCC7179_1309. KEGG R09085.
- H(+) + AMP + D-fructofuranose 1,6-bisphosphate(4-) ⇌ ADP + beta-D-fructofuranose 6-phosphate(2-) in the intracellular. ADP:D-fructose-6-phosphate 1-phosphotransferase (EC 2.7.1.146), encoded by LMOSLCC7179_0806 or LMOSLCC7179_1545. KEGG R05805, R09084.
- 3-phosphonato-D-glyceroyl phosphate(4-) + ADP ⇌ 3-phospho-D-glycerate + ATP in the intracellular. ATP:3-phospho-D-glycerate 1-phosphotransferase (EC 2.7.2.3), encoded by LMOSLCC7179_2369. KEGG R01512.
- diphosphate(3-) + AMP + acetyl-CoA(4-) ⇌ CoA + acetate + ATP in the intracellular. Acetate:CoA ligase (AMP-forming) (EC 6.2.1.1), encoded by LMOSLCC7179_2692. KEGG R00235.
- CoA + acetate + ATP ⇌ acetyl-CoA(4-) + ADP + phosphate in the intracellular. Acetate:CoA ligase (ADP-forming) (EC 6.2.1.13), encoded by LMOSLCC7179_2692. KEGG R00229.

Genes: LMOSLCC7179_0346, LMOSLCC7179_2109, LMOSLCC7179_2110, LMOSLCC7179_2468, LMOSLCC7179_1608, LMOSLCC7179_1033, LMOSLCC7179_1034, LMOSLCC7179_1956, LMOSLCC7179_1957, LMOSLCC7179_1978, LMOSLCC7179_1035, LMOSLCC7179_1036, LMOSLCC7179_1341, LMOSLCC7179_0204, LMOSLCC7179_1507, LMOSLCC7179_1640, LMOSLCC7179_1544, LMOSLCC7179_1901, LMOSLCC7179_0399, LMOSLCC7179_2366, LMOSLCC7179_0260, LMOSLCC7179_0492, LMOSLCC7179_0532, LMOSLCC7179_0533, LMOSLCC7179_0887, LMOSLCC7179_1211, LMOSLCC7179_2183, LMOSLCC7179_2367, LMOSLCC7179_2370, LMOSLCC7179_0332, LMOSLCC7179_2368, LMOSLCC7179_1545, LMOSLCC7179_0806, LMOSLCC7179_0998, LMOSLCC7179_2282, LMOSLCC7179_2386, LMOSLCC7179_1309, LMOSLCC7179_2387, LMOSLCC7179_1342, LMOSLCC7179_1343, LMOSLCC7179_1344, LMOSLCC7179_2369, LMOSLCC7179_0018, LMOSLCC7179_0252, LMOSLCC7179_0263, LMOSLCC7179_0306, LMOSLCC7179_0496, LMOSLCC7179_0511, LMOSLCC7179_0550, LMOSLCC7179_0718, LMOSLCC7179_0897, LMOSLCC7179_2733, LMOSLCC7179_2744, LMOSLCC7179_2692, LMOSLCC7179_1378, LMOSLCC7179_1889, LMOSLCC7179_0805

Subsystem: Glycolysis / Gluconeogenesis